Pathway: Cysteine and methionine metabolism - Neisseria meningitidis M04-240196 (serogroup B)
KEGG pathway nmq00270
Organism: Neisseria meningitidis M04-240196 (serogroup B) (Prokaryotes > Bacteria > Betaproteobacteria > Neisseria)
The steps and any description are KEGG's general ones. This genome's genes are matched to them by orthology.
Class: Metabolism > Amino acid metabolism

## Cysteine biosynthesis, serine => cysteine (module M00021, complete in this genome)
Step 1: L-Serine <=> O-Acetyl-L-serine. L-Serine + Acetyl-CoA <=> O-Acetyl-L-serine + CoA (R00586, EC 2.3.1.30). Catalysed by serine O-acetyltransferase: cysE (NMBM04240196_1606).
Step 2: O-Acetyl-L-serine + Hydrogen sulfide => L-Cysteine. O-Acetyl-L-serine + Hydrogen sulfide <=> L-Cysteine + Acetate (R00897, EC 2.5.1.47). Catalysed by cysteine synthase: cysK (NMBM04240196_1401).

## Methionine biosynthesis, aspartate => homoserine => methionine (module M00017, partly present)
Step 1: L-Aspartate => 4-Phospho-L-aspartate. ATP + L-Aspartate <=> ADP + 4-Phospho-L-aspartate (R00480, EC 2.7.2.4). Catalysed by aspartate kinase: lysC (NMBM04240196_0719).
Step 2: 4-Phospho-L-aspartate => L-Aspartate 4-semialdehyde. L-Aspartate 4-semialdehyde + Orthophosphate + NADP+ <=> 4-Phospho-L-aspartate + NADPH + H+ (R02291, EC 1.2.1.11). Catalysed by aspartate-semialdehyde dehydrogenase: asd (NMBM04240196_2022).
Step 3: L-Aspartate 4-semialdehyde <=> L-Homoserine. L-Homoserine + NAD+ <=> L-Aspartate 4-semialdehyde + NADH + H+ (R01773, EC 1.1.1.3). Catalysed by homoserine dehydrogenase: hom (NMBM04240196_0976). Alternatively: L-Homoserine + NADP+ <=> L-Aspartate 4-semialdehyde + NADPH + H+ (R01775, EC 1.1.1.3). Catalysed by homoserine dehydrogenase: hom.
Step 4: L-Homoserine <=> O-Succinyl-L-homoserine. Succinyl-CoA + L-Homoserine <=> CoA + O-Succinyl-L-homoserine (R01777, EC 2.3.1.46). Catalysed by homoserine O-acetyltransferase/O-succinyltransferase: metX (NMBM04240196_1220).
Step 5: O-Succinyl-L-homoserine => L-Cystathionine. O-Succinyl-L-homoserine + L-Cysteine <=> L-Cystathionine + Succinate (R03260, EC 2.5.1.48). Catalysed by cystathionine gamma-synthase: metC (NMBM04240196_1363).
Step 6: From the product of step 3: L-Homoserine => O-Phospho-L-homoserine. Reaction R01771. No gene is listed for this step.
Step 7: O-Phospho-L-homoserine => L-Cystathionine. Reaction R13363. No gene is listed for this step.
Step 8: L-Cystathionine => L-Homocysteine. Reaction R01286. No gene is listed for this step.
Step 9: L-Homocysteine => L-Methionine. 5-Methyltetrahydropteroyltri-L-glutamate + L-Homocysteine <=> Tetrahydropteroyltri-L-glutamate + L-Methionine (R04405, EC 2.1.1.14). Catalysed by 5-methyltetrahydropteroyltriglutamate--homocysteine methyltransferase: metE (NMBM04240196_1216).

## Cysteine biosynthesis, methionine => cysteine (module M00609, partly present)
Step 1: L-Methionine => S-Adenosyl-L-methionine. Orthophosphate + Diphosphate + S-Adenosyl-L-methionine <=> ATP + L-Methionine + H2O (R00177, EC 2.5.1.6). Catalysed by S-adenosylmethionine synthetase: metK (NMBM04240196_1742).
Step 2: S-Adenosyl-L-methionine => S-Adenosyl-L-homocysteine. Reaction R10404. No gene is listed for this step.
Step 3: S-Adenosyl-L-homocysteine => S-Ribosyl-L-homocysteine. S-Adenosyl-L-homocysteine + H2O <=> S-Ribosyl-L-homocysteine + Adenine (R00194, EC 3.2.2.9). Catalysed by adenosylhomocysteine nucleosidase: mtnN (NMBM04240196_1397).
Step 4: S-Ribosyl-L-homocysteine => L-Homocysteine. S-Ribosyl-L-homocysteine <=> (S)-4,5-Dihydroxypentane-2,3-dione + L-Homocysteine (R01291, EC 4.4.1.21). Catalysed by S-ribosylhomocysteine lyase: luxS (NMBM04240196_1918).
Step 5: L-Homocysteine => L-Cystathionine. Reaction R10305. No gene is listed for this step.
Step 6: L-Cystathionine <=> L-Cysteine. Reaction R01001. No gene is listed for this step.

## Further reactions
  S-Adenosylmethioninamine => 5'-Methylthioadenosine. S-Adenosylmethioninamine + Putrescine <=> 5'-Methylthioadenosine + Spermidine (R01920, EC 2.5.1.16). Catalysed by spermidine synthase: NMBM04240196_1297.
  5'-Methylthioadenosine => 5-Methylthio-D-ribose. 5'-Methylthioadenosine + H2O <=> Adenine + 5-Methylthio-D-ribose (R01401, EC 3.2.2.9). Catalysed by adenosylhomocysteine nucleosidase: mtnN.
  5'-Methylthioadenosine => S-Methyl-5-thio-D-ribose 1-phosphate. 5'-Methylthioadenosine + Orthophosphate <=> Adenine + S-Methyl-5-thio-D-ribose 1-phosphate (R01402, EC 2.4.2.28). Catalysed by purine-nucleoside/S-methyl-5'-thioadenosine phosphorylase / adenosine deaminase: NMBM04240196_1461.
  4-Methylthio-2-oxobutanoic acid => L-Methionine. 4-Methylthio-2-oxobutanoic acid + L-Glutamate <=> L-Methionine + 2-Oxoglutarate (R07396, EC 2.6.1.57). Catalysed by aromatic-amino-acid transaminase: tyrB (NMBM04240196_0553).
  S-Adenosyl-L-methionine => S-Adenosyl-L-homocysteine. S-Adenosyl-L-methionine + DNA cytosine <=> S-Adenosyl-L-homocysteine + 5-Methylcytosine in DNA (R04858, EC 2.1.1.37). Catalysed by DNA (cytosine-5)-methyltransferase 1: ecoRIIM (NMBM04240196_0911), NMBM04240196_1340, NMBM04240196_1440, NMBM04240196_0625.
  L-Homoserine => O-Acetyl-L-homoserine. Acetyl-CoA + L-Homoserine <=> CoA + O-Acetyl-L-homoserine (R01776, EC 2.3.1.31). Catalysed by homoserine O-acetyltransferase/O-succinyltransferase: metX.
  O-Acetyl-L-homoserine => L-Homocysteine. O-Acetyl-L-homoserine + Thiosulfate + Thioredoxin + H+ <=> L-Homocysteine + Sulfite + Thioredoxin disulfide + Acetate (R02026). Catalysed by cystathionine gamma-synthase: metC.
  O-Acetyl-L-homoserine => L-Cystathionine. O-Acetyl-L-homoserine + L-Cysteine <=> L-Cystathionine + Acetate (R03217, EC 2.5.1.48). Catalysed by cystathionine gamma-synthase: metC.
  O-Succinyl-L-homoserine => 2-Oxobutanoate. O-Succinyl-L-homoserine + H2O <=> 2-Oxobutanoate + Succinate + Ammonia (R00999, EC 2.5.1.48). Catalysed by cystathionine gamma-synthase: metC.
  2-Oxobutanoate <=> (S)-2-Aminobutanoate. (S)-2-Aminobutanoate + 2-Oxoglutarate <=> 2-Oxobutanoate + L-Glutamate (R10991, EC 2.6.1.42). Catalysed by branched-chain amino acid aminotransferase: ilvE (NMBM04240196_0345).
  (S)-2-Aminobutanoate => gamma-L-Glutamyl-L-2-aminobutyrate. ATP + L-Glutamate + (S)-2-Aminobutanoate <=> ADP + Orthophosphate + gamma-L-Glutamyl-L-2-aminobutyrate (R10993, EC 6.3.2.2). Catalysed by glutamate---cysteine ligase: gshA (NMBM04240196_1123).
  gamma-L-Glutamyl-L-2-aminobutyrate => Ophthalmate. ATP + gamma-L-Glutamyl-L-2-aminobutyrate + Glycine <=> ADP + Orthophosphate + Ophthalmate (R10994, EC 6.3.2.3). Catalysed by glutathione synthase: gshB (NMBM04240196_0670).
  O-Succinyl-L-homoserine => L-Homocysteine. O-Succinyl-L-homoserine + Hydrogen sulfide <=> L-Homocysteine + Succinate (R01288, EC 2.5.1.48, 2.5.1.-). Catalysed by cystathionine gamma-synthase: metC; O-succinylhomoserine sulfhydrylase: metZ (NMBM04240196_0616).
  3-Sulfino-L-alanine => 3-Sulfinylpyruvate. 3-Sulfino-L-alanine + 2-Oxoglutarate <=> 3-Sulfinylpyruvate + L-Glutamate (R02619, EC 2.6.1.1). Catalysed by aspartate aminotransferase: aspC (NMBM04240196_1625).
  L-Cysteine <=> Mercaptopyruvate. L-Cysteine + 2-Oxoglutarate <=> Mercaptopyruvate + Glutamate (R00896, EC 2.6.1.1). Catalysed by aspartate aminotransferase: aspC.
  L-Cysteate <=> 3-Sulfopyruvate. L-Cysteate + 2-Oxoglutarate <=> 3-Sulfopyruvate + L-Glutamate (R02433, EC 2.6.1.1). Catalysed by aspartate aminotransferase: aspC.
  L-Serine => Dehydroalanine. L-Serine <=> Dehydroalanine + H2O (R00590, EC 4.3.1.17). Catalysed by L-serine dehydratase: sdaA (NMBM04240196_0220).
  O-Phospho-L-serine <=> 3-Phosphonooxypyruvate. O-Phospho-L-serine + 2-Oxoglutarate <=> 3-Phosphonooxypyruvate + L-Glutamate (R04173, EC 2.6.1.52). Catalysed by phosphoserine aminotransferase: serC (NMBM04240196_0596).
  O-Phospho-L-serine => L-Cysteine. O-Phospho-L-serine + Hydrogen sulfide <=> L-Cysteine + Orthophosphate (R07274, EC 2.5.1.47). Catalysed by cysteine synthase: cysK.
  L-Methionine S-oxide => L-Methionine. L-Methionine + Thioredoxin disulfide + H2O <=> L-Methionine S-oxide + Thioredoxin (R02025, EC 1.8.4.14). Catalysed by L-methionine (R)-S-oxide reductase: NMBM04240196_1823.

## Modules complete in this genome
  Cysteine biosynthesis, serine => cysteine (M00021)
